One subsystem of B_uniformis (behzadk/ParaGEM), a genome-scale metabolic model of an organism or community that the file does not name: 9 reactions and 3 genes.
The model file names no subsystems; reactions are grouped by the subsystem or pathway that their identifiers have in BiGG, VMH, KEGG or MetaCyc, so a group may be only a fragment of its pathway.

- 149 H2O + Galactomannan (n=600 repeat units mannose, alpha-1,4 man) → 150 Galactomannan(n=4 repeat units mannose, alpha-1,4 man) in the extracellular space. Hydrolysis of galactomannan (extracellular), encoded by EDO55905_1.
- 99 H2O + Galactomannan (n=600 repeat units mannose, alpha-1,4 man) → 100 Galactomannan(n=6 repeat units mannose, alpha-1,4 man) in the extracellular space. Hydrolysis of galactomannan (extracellular), encoded by EDO55905_1.
- 124 H2O + Galactomannan (n=600 repeat units mannose, alpha-1,4 man) → 75 Galactomannan(n=4 repeat units mannose, alpha-1,4 man) + 50 Galactomannan(n=6 repeat units mannose, alpha-1,4 man) in the extracellular space. Hydrolysis of galactomannan (extracellular), encoded by EDO55905_1.
- 149 H2O + Glucomannan (n=600 repeat units, glc beta-1,4 man) → 150 Glucomannan (n=4 repeat units, glc beta-1,4 man) in the extracellular space. Hydrolysis of glucomannan (extracellular), encoded by EDO53071_1 and EDO55905_1.
- 99 H2O + Glucomannan (n=600 repeat units, glc beta-1,4 man) → 100 Glucomannan (n=6 repeat units, glc beta-1,4 man) in the extracellular space. Hydrolysis of glucomannan (extracellular), encoded by EDO53071_1 and EDO55905_1.
- 124 H2O + Glucomannan (n=600 repeat units, glc beta-1,4 man) → 75 Glucomannan (n=4 repeat units, glc beta-1,4 man) + 50 Glucomannan (n=6 repeat units, glc beta-1,4 man) in the extracellular space. Hydrolysis of glucomannan (extracellular), encoded by EDO53071_1 and EDO55905_1.
- H2O + Mannotetraose → D-Mannose + Mannotriose (beta-1,4) in the cytosol. Mannase, encoded by EDO51983_1.
- H2O + Mannotriose (beta-1,4) → D-Mannose + Mannobiose (beta-1,4) in the cytosol. Mannase, encoded by EDO51983_1.
- H2O + Mannobiose (beta-1,4) → 2 D-Mannose in the cytosol. Mannase, encoded by EDO51983_1.

Subsystem: Mannan Metabolism